Lipids in Bacillus mycoides ATCC 6462
Subsystem of EMBL GEMs Bacillus mycoides ATCC 6462, a genome-scale metabolic model of Bacillus mycoides ATCC 6462. It holds 7 reactions and 13 genes.
The model file names no subsystems; reactions are grouped by the subsystem or pathway that their identifiers have in BiGG, VMH, KEGG or MetaCyc, so a group may be only a fragment of its pathway.

- Acetyl-CoA + Decanoyl CoA <-> 3-Oxododecanoyl-CoA + CoA in the cytosol. Acetyl CoA C acyltransferase  decanoyl CoA (EC 2.3.1.16), encoded by WP_001206332.1.
- Acetyl-CoA + Dodecanoyl CoA n C120CoA <-> 3-Oxotetradecanoyl-CoA + CoA in the cytosol. Acetyl CoA C acyltransferase  dodecanoyl CoA, encoded by WP_001206332.1.
- O2 + 2 2-Methylbutanoyl-CoA -> 2 H2O + 2 Trans-2-Methylbut-2-enoyl-CoA in the cytosol. Acyl CoA dehydrogenase  2 methylbutnoyl CoA (EC 1.3.99.2), encoded by EXW63_RS01735 or WP_003190073.1 or WP_003192203.1.
- NAD+ + Decanoyl CoA <-> Trans-Dec-2-enoyl-CoA + H+ + NADH in the cytosol. Acyl CoA dehydrogenase  decanoyl CoA (EC 1.1.1, 1.3.99.3), encoded by WP_002016320.1 or WP_002034888.1.
- NAD+ + Dodecanoyl CoA n C120CoA <-> H+ + NADH + Trans Dodec 2 enoyl CoA in the cytosol. Acyl CoA dehydrogenase  dodecanoyl CoA, encoded by WP_002016320.1 or WP_002034888.1.
- NAD+ + 3-Hydroxy-2-methylpropanoate -> H+ + NADH + S Methylmalonate semialdehyde in the cytosol. 3 hydroxyacyl CoA dehydrogenase, encoded by WP_002184714.1.
- Acetyl-CoA + 17 H+ + 6 Malonyl-CoA + 12 NADPH -> 6 CO2 + 7 CoA + 5 H2O + 12 NADP+ + Tetradecanoate (n-C14:0) in the cytosol. B-ketoacyl synthetase (n-C14:0) (EC 2.3.1.41), encoded by WP_001100550.1 and fabI and fabG and WP_002030364.1 and WP_002128825.1 and WP_003189702.1.

Genes: WP_001206332.1, EXW63_RS01735, WP_003190073.1, WP_003192203.1, WP_002016320.1, WP_002034888.1, WP_002184714.1, WP_001100550.1, fabI, fabG, WP_002030364.1, WP_002128825.1, WP_003189702.1